. (ModelSEED/MicrobiomeNotebooks): Pyrimidine metabolism
Organism: Alistipes finegoldii DSM 17242
54 reactions and 28 genes.
The model file names no subsystems; reactions are grouped by the subsystem or pathway that their identifiers have in BiGG, VMH, KEGG or MetaCyc, so a group may be only a fragment of its pathway.

reaction | equation | compartment | EC | gene rule | PMID
ATP:CMP phosphotransferase | ATP + CMP + H+ ⇌ ADP + CDP | cytosol | 2.7.4.14, 2.7.4.25 | LHJMMB_01785 or LHJMMB_06585 | -
ATP:dCMP phosphotransferase | ATP + H+ + dCMP ⇌ ADP + dCDP | cytosol | 2.7.4.14, 2.7.4.25 | LHJMMB_01785 or LHJMMB_06585 | -
dCTP:cytidine 5'-phosphotransferase | dCTP + Cytidine ⇌ CMP + H+ + dCDP | cytosol | 2.7.1.48 | LHJMMB_15150 or LHJMMB_05595 | -
dCTP:uridine 5'-phosphotransferase | Uridine + dCTP ⇌ H+ + UMP + dCDP | cytosol | 2.7.1.48 | LHJMMB_15150 or LHJMMB_05595 | -
dATP:uridine 5'-phosphotransferase | dATP + Uridine ⇌ H+ + UMP + dADP | cytosol | 2.7.1.48 | LHJMMB_15150 or LHJMMB_05595 | -
Uridine 5'-monophosphate phosphohydrolase | H2O + UMP → Phosphate + Uridine | cytosol | 3.1.3.5 | LHJMMB_05590 or LHJMMB_08225 | -
dTTP:uridine 5'-phosphotransferase | Uridine + TTP → H+ + UMP + dTDP | cytosol | 2.7.1.48 | LHJMMB_15150 or LHJMMB_05595 | -
dGTP:uridine 5'-phosphotransferase | dGTP + Uridine ⇌ H+ + UMP + dGDP | cytosol | 2.7.1.48 | LHJMMB_15150 or LHJMMB_05595 | -
ATP:UMP phosphotransferase | ATP + H+ + UMP ⇌ ADP + UDP | cytosol | 2.7.4.14, 2.7.4.22, 2.7.4.4 | LHJMMB_06080 | -
dUTP:uridine 5'-phosphotransferase | Uridine + dUTP ⇌ H+ + UMP + dUDP | cytosol | 2.7.1.48 | LHJMMB_15150 or LHJMMB_05595 | -
ITP:uridine 5'-phosphotransferase | ITP + Uridine ⇌ H+ + IDP + UMP | cytosol | 2.7.1.48 | LHJMMB_15150 | -
ITP:cytidine 5'-phosphotransferase | ITP + Cytidine ⇌ CMP + H+ + IDP | cytosol | 2.7.1.48 | LHJMMB_15150 | -
dUTP:cytidine 5'-phosphotransferase | dUTP + Cytidine ⇌ CMP + H+ + dUDP | cytosol | 2.7.1.48 | LHJMMB_15150 or LHJMMB_05595 | -
ATP:dUMP phosphotransferase | ATP + H+ + dUMP ⇌ ADP + dUDP | cytosol | 2.7.4.4, 2.7.4.9 | LHJMMB_13585 | -
dGTP:cytidine 5'-phosphotransferase | dGTP + Cytidine ⇌ CMP + H+ + dGDP | cytosol | 2.7.1.48 | LHJMMB_15150 or LHJMMB_05595 | -
ATP:dTMP phosphotransferase | ATP + H+ + dTMP ⇌ ADP + dTDP | cytosol | 2.7.4.12, 2.7.4.13, 2.7.4.9 | LHJMMB_13585 | -
ATP:dTDP phosphotransferase | ATP + dTDP → ADP + TTP | cytosol | 2.7.4.6 | - | -
dTTP:cytidine 5'-phosphotransferase | TTP + Cytidine → CMP + H+ + dTDP | cytosol | 2.7.1.48 | LHJMMB_15150 or LHJMMB_05595 | -
UTP:uridine 5'-phosphotransferase | UTP + Uridine → UDP + H+ + UMP | cytosol | 2.7.1.48 | LHJMMB_15150 or LHJMMB_05595 | -
Uridine:phosphate alpha-D-ribosyltransferase | Phosphate + Uridine ⇌ Uracil + Ribose 1-phosphate | cytosol | 2.4.2.2, 2.4.2.3 | LHJMMB_15455 | -
UMP:diphosphate phospho-alpha-D-ribosyltransferase | Uracil + PRPP → PPi + H+ + UMP | cytosol | 2.4.2.9 | LHJMMB_06650 | -
deoxyuridine:orthophosphate 2-deoxy-D-ribosyltransferase | Phosphate + Deoxyuridine ⇌ Uracil + deoxyribose-1-phosphate | cytosol | 2.4.2.1, 2.4.2.23, 2.4.2.3 | LHJMMB_12385 or LHJMMB_15455 | -
GTP:uridine 5'-phosphotransferase | GTP + Uridine → GDP + H+ + UMP | cytosol | 2.7.1.48 | LHJMMB_15150 | -
ATP:uridine 5'-phosphotransferase | ATP + Uridine → ADP + H+ + UMP | cytosol | 2.7.1.48 | LHJMMB_15150 | -
dATP:cytidine 5'-phosphotransferase | dATP + Cytidine ⇌ CMP + H+ + dADP | cytosol | 2.7.1.48 | LHJMMB_15150 or LHJMMB_05595 | -
2'-Deoxycytidine 5'-monophosphate phosphohydrolase | H2O + dCMP → Phosphate + Deoxycytidine | cytosol | 3.1.3.-, 3.1.3.5 | LHJMMB_05590 or LHJMMB_08225 | -
Deoxycytidine aminohydrolase | H2O + H+ + Deoxycytidine → NH3 + Deoxyuridine | cytosol | 3.5.4.14, 3.5.4.5 | LHJMMB_08065 | -
ATP:deoxyuridine 5'-phosphotransferase | ATP + Deoxyuridine → ADP + H+ + dUMP | cytosol | 2.7.1.21 | LHJMMB_06355 | -
2'-Deoxyuridine 5'-monophosphate phosphohydrolase | H2O + dUMP → Phosphate + Deoxyuridine | cytosol | 3.1.3.5 | LHJMMB_05590 or LHJMMB_08225 | -
5,10-Methylenetetrahydrofolate:dUMP C-methyltransferase | 5-10-Methylenetetrahydrofolate + dUMP → dTMP + Dihydrofolate | cytosol | 2.1.1.45 | LHJMMB_10375 | -
Thymidylate 5'-phosphohydrolase | H2O + dTMP → Phosphate + Thymidine | cytosol | 3.1.3.35, 3.1.3.5 | LHJMMB_05590 or LHJMMB_08225 | -
ATP:thymidine 5'-phosphotransferase | ATP + Thymidine → ADP + H+ + dTMP | cytosol | 2.7.1.21 | LHJMMB_06355 | -
Cytosine aminohydrolase | H2O + H+ + Cytosine → NH3 + Uracil | cytosol | 3.5.4.1 | LHJMMB_06930 | -
dCMP aminohydrolase | H2O + H+ + dCMP → NH3 + dUMP | cytosol | 3.5.4.12 | LHJMMB_12400 | -
(S)-Dihydroorotate amidohydrolase | H2O + S-Dihydroorotate ⇌ H+ + N-Carbamoyl-L-aspartate | cytosol | 3.5.2.3 | LHJMMB_11475 | -
Cytidine-5'-monophosphate phosphohydrolase | H2O + CMP → Phosphate + Cytidine | cytosol | 3.1.3.5, 3.1.3.91 | LHJMMB_05590 or LHJMMB_08225 | -
GTP:cytidine 5'-phosphotransferase | GTP + Cytidine → GDP + CMP + H+ | cytosol | 2.7.1.-, 2.7.1.48 | LHJMMB_15150 | -
ATP:cytidine 5'-phosphotransferase | ATP + Cytidine → ADP + CMP + H+ | cytosol | 2.7.1.-, 2.7.1.213, 2.7.1.48 | LHJMMB_15150 | -
UTP:cytidine 5'-phosphotransferase | UTP + Cytidine → UDP + CMP + H+ | cytosol | 2.7.1.48 | LHJMMB_15150 | -
Cytidine aminohydrolase | H2O + H+ + Cytidine → NH3 + Uridine | cytosol | 3.5.4.5 | LHJMMB_08065 | -
5-Methylcytosine aminohydrolase | H2O + H+ + 5-Methylcytosine → NH3 + Thymine | cytosol | 3.5.4.1 | LHJMMB_06930 | -
hydrogen-carbonate:L-glutamine amido-ligase (ADP-forming, carbamate-phosphorylating) | H2O + 2 ATP + L-Glutamine + H2CO3 → 2 ADP + Phosphate + L-Glutamate + 2 H+ + Carbamoylphosphate | cytosol | 6.3.5.5 | LHJMMB_11480 and LHJMMB_11485 | -
Carbamoyl-phosphate:L-aspartate carbamoyltransferase | L-Aspartate + Carbamoylphosphate → Phosphate + H+ + N-Carbamoyl-L-aspartate | cytosol | 2.1.3.2 | LHJMMB_11515 | -
(S)-dihydroorotate:NAD+ oxidoreductase | NAD + S-Dihydroorotate ⇌ NADH + H+ + Orotate | cytosol | 1.3.1.14, 1.3.3.2 | LHJMMB_11490 or LHJMMB_11495 | -
Orotidine-5'-phosphate:diphosphate phospho-alpha-D-ribosyl-transferase | PRPP + Orotate → PPi + H+ + Orotidylic acid | cytosol | 2.4.2.10 | LHJMMB_11510 | -
orotidine-5'-phosphate carboxy-lyase (UMP-forming) | H+ + Orotidylic acid → CO2 + UMP | cytosol | 4.1.1.23 | LHJMMB_11500 | -
ATP:UDP phosphotransferase | ATP + UDP → ADP + UTP | cytosol | 2.7.4.6 | - | -
Uridine triphosphate pyrophosphohydrolase | H2O + UTP → PPi + 2 H+ + UMP | cytosol | 3.6.1.19, 3.6.1.8 | LHJMMB_15815 | -
UTP:L-glutamine amido-ligase (ADP-forming) | H2O + ATP + L-Glutamine + UTP → ADP + Phosphate + L-Glutamate + CTP + 2 H+ | cytosol | 6.3.4.2 | LHJMMB_00580 | -
2'-Deoxyuridine 5'-triphosphate:oxydized-thioredoxin 2'-oxidoreductase | CTP + trdrd → H2O + dCTP + trdox | cytosol | 1.17.4.2 | LHJMMB_11320 | -
NADPH:oxidized-thioredoxin oxidoreductase | NADPH + H+ + trdox ⇌ NADP + trdrd | cytosol | 1.6.4.5, 1.8.1.9 | LHJMMB_05640 | -
2'-Deoxyuridine 5'-triphosphate:oxydized-thioredoxin 2'-oxidoreductase | UTP + trdrd → H2O + dUTP + trdox | cytosol | 1.17.4.2 | LHJMMB_11320 | -
CTP diphosphohydrolase (diphosphate-forming) | H2O + CTP → PPi + CMP + 2 H+ | cytosol | 3.6.1.-, 3.6.1.65, 3.6.1.8 | LHJMMB_15815 | -
UTP:ammonia ligase(ADP-forming) | ATP + NH3 + UTP → ADP + Phosphate + CTP + 2 H+ | cytosol | 6.3.4.2 | LHJMMB_00580 | -